SR_LR (itsamit/BovineGut): Carbon fixation in photosynthetic organisms
Organism: an organism or community that the file does not name
7 reactions and 8 genes.
The model file names no subsystems; reactions are grouped by the subsystem or pathway that their identifiers have in BiGG, VMH, KEGG or MetaCyc, so a group may be only a fragment of its pathway.

- Sedoheptulose 1,7-bisphosphate ⇌ Glycerone-phosphate + D-Erythrose4-phosphate in the c0sr. Sedoheptulose 1,7-bisphosphate D-glyceraldehyde-3-phosphate-lyase (EC 4.1.2.-, 4.1.2.13), encoded by fig|6666666.1104745.peg.2557.
- D-fructose-6-phosphate + Glyceraldehyde3-phosphate ⇌ D-Xylulose5-phosphate + D-Erythrose4-phosphate in the c0sr. D Fructose 6 phosphate D glyceraldehyde 3 phosphate glycolaldehyde transferase (EC 2.2.1.1), encoded by fig|6666666.1104745.peg.1234.
- H2O + Sedoheptulose 1,7-bisphosphate → Sedoheptulose7-phosphate + Phosphate in the c0sr. Sedoheptulose 1,7-bisphosphate 1-phosphohydrolase (EC 3.1.3.11, 3.1.3.37), encoded by fig|6666666.1104745.peg.2588 or fig|6666666.1104745.peg.127.
- Sedoheptulose 1,7-bisphosphate ⇌ Glycerone-phosphate + D-Erythrose4-phosphate in the c0lr. Sedoheptulose 1,7-bisphosphate D-glyceraldehyde-3-phosphate-lyase (EC 4.1.2.-, 4.1.2.13), encoded by fig|6666666.1104740.peg.971.
- D-fructose-6-phosphate + Glyceraldehyde3-phosphate ⇌ D-Xylulose5-phosphate + D-Erythrose4-phosphate in the c0lr. D Fructose 6 phosphate D glyceraldehyde 3 phosphate glycolaldehyde transferase (EC 2.2.1.1), encoded by fig|6666666.1104740.peg.1201.
- H2O + Sedoheptulose 1,7-bisphosphate → Sedoheptulose7-phosphate + Phosphate in the c0lr. Sedoheptulose 1,7-bisphosphate 1-phosphohydrolase (EC 3.1.3.11, 3.1.3.37), encoded by fig|6666666.1104740.peg.2008.
- Phosphate + D-fructose-6-phosphate → H2O + Acetylphosphate + D-Erythrose4-phosphate in the c0lr. D fructose 6 phosphate D erythrose 4 phosphate lyase adding phosphate acetyl phosphate forming (EC 4.1.2.22), encoded by fig|6666666.1104740.peg.1553. Closed in the default model.